De Novo Triacylglycerol Biosynthesis TG(22:4(7Z,10Z,13Z,16Z)/18:2(9Z,12Z)/18:3(9Z,12Z,15Z)) (SMP0025341, PW026216)

Organism: Homo sapiens
Category: Metabolic

Description
A triglyceride (TG, triacylglycerol, TAG, or triacylglyceride) is an ester derived from glycerol and three fatty acids. Triglycerides are the main constituents of body fat in humans and other animals, as well as vegetable fat. They are also present in the blood to enable the bidirectional transference of adipose fat and blood glucose from the liver, and are a major component of human skin oils. (Wikipedia) De novo biosynthesis of triglycerides is also known as the phosphatidic acid pathway, and it is mainly associated with the liver and adipose tissue. All membrane-localized enzymes are coloured dark green in the image. First, dihydroxyacetone phosphate (or glycerone phosphate) from glycolysis is used by the cytosolic enzyme glycerol-3-phosphate dehydrogenase [NAD(+)] to synthesize sn-glycerol 3-phosphate. Second, the mitochondrial outer membrane enzyme glycerol-3-phosphate acyltransferase esterifies an acyl-group to the sn-1 position of sn-glycerol 3-phosphate to form 1-acyl-sn-glycerol 3-phosphate (lysophosphatidic acid or LPA). The next three steps are localized to the endoplasmic reticulum membrane. The enzyme 1-acyl-sn-glycerol-3-phosphate acyltransferase converts LPA into phosphatidic acid (1,2-diacyl-sn-glycerol 3-phosphate) by esterifying an acyl-group to the sn-2 position of the glycerol backbone. Next, magnesium-dependent phosphatidate phosphatase catalyzes the conversion of phosphatidic acid into diacylglycerol. Last, the enzyme diacylglycerol O-acyltransferase synthesizes triacylglycerol from diacylglycerol and a fatty acyl-CoA.

Reactions
1. NADH + Dihydroxyacetone phosphate + Hydrogen Ion => NAD + Glycerol 3-phosphate; catalysed by Glycerol-3-phosphate dehydrogenase [NAD(+)], cytoplasmic (GPD1)
2. Glycerol 3-phosphate + Adrenoyl-CoA => Coenzyme A + LPA(22:4(7Z,10Z,13Z,16Z)/0:0); catalysed by Glycerol-3-phosphate acyltransferase 1, mitochondrial (GPAM)
3. Linoleoyl-CoA + LPA(22:4(7Z,10Z,13Z,16Z)/0:0) => Coenzyme A + PA(22:4(7Z,10Z,13Z,16Z)/18:2(9Z,12Z)); catalysed by 1-acyl-sn-glycerol-3-phosphate acyltransferase alpha (AGPAT1)
4. Water + PA(22:4(7Z,10Z,13Z,16Z)/18:2(9Z,12Z)) => Phosphate + DG(22:4(7Z,10Z,13Z,16Z)/18:2(9Z,12Z)/0:0); catalysed by Phosphatidate phosphatase LPIN1 (LPIN1)
5. alpha-Linolenoyl-CoA + DG(22:4(7Z,10Z,13Z,16Z)/18:2(9Z,12Z)/0:0) => Coenzyme A + TG(22:4(7Z,10Z,13Z,16Z)/18:2(9Z,12Z)/18:3(9Z,12Z,15Z)); catalysed by Diacylglycerol O-acyltransferase 1 (DGAT1)

Linked pathways
Glycolysis via Dihydroxyacetone phosphate

Proteins
Glycerol-3-phosphate acyltransferase 1, mitochondrial (GPAM, Q9HCL2); Glycerol-3-phosphate dehydrogenase [NAD(+)], cytoplasmic (GPD1, P21695); 1-acyl-sn-glycerol-3-phosphate acyltransferase alpha (AGPAT1, Q99943); Diacylglycerol O-acyltransferase 1 (DGAT1, O75907); Phosphatidate phosphatase LPIN1 (LPIN1, Q14693)

Metabolites
Adrenoyl-CoA; Coenzyme A; DG(22:4(7Z,10Z,13Z,16Z)/18:2(9Z,12Z)/0:0); Dihydroxyacetone phosphate; Glycerol 3-phosphate; Hydrogen Ion; LPA(22:4(7Z,10Z,13Z,16Z)/0:0); Linoleoyl-CoA; NAD; NADH; PA(22:4(7Z,10Z,13Z,16Z)/18:2(9Z,12Z)); Phosphate; TG(22:4(7Z,10Z,13Z,16Z)/18:2(9Z,12Z)/18:3(9Z,12Z,15Z)); Water; alpha-Linolenoyl-CoA

References
PMID 18238778, PMID 21873652, PMID 16214399, PMID 8944226, PMID 24549054, PMID 7772607, PMID 14702039, PMID 17974005